One subsystem of reconA (resendislab/Modeling_Heterogeneity_Cancer_Metabolism_MICOM), a genome-scale metabolic model of Homo sapiens: 4 reactions.

- dATP(4-) [cytoplasm] <-> dATP(4-) [nucleus]. dATP diffusion in nucleus, no gene assigned.
- dCTP [cytoplasm] <-> dCTP [nucleus]. dCTP diffusion in nucleus, no gene assigned.
- dGTP [cytoplasm] <-> dGTP [nucleus]. dGTP diffusion in nucleus, no gene assigned.
- dTTP(4-) [cytoplasm] <-> dTTP(4-) [nucleus]. dTTP diffusion in nucleus, no gene assigned.

Subsystem: Transport, nuclear